# Carbon metabolism - Amycolatopsis sp. YIM 10
KEGG pathway amyy01200
Organism: Amycolatopsis sp. YIM 10 (Prokaryotes > Bacteria > Actinomycetota > Amycolatopsis)
Genes are placed on KEGG's reference pathway by orthology. The organism may not use every step.
Class: Pathway map

Carbon metabolism is the most basic aspect of life. This map presents an overall view of central carbon metabolism, where the number of carbons is shown for each compound denoted by a circle, excluding a cofactor (CoA, CoM, THF, or THMPT) that is replaced by an asterisk. The map contains carbon utilization pathways of glycolysis (map00010), pentose phosphate pathway (map00030), and citrate cycle (map00020), and six known carbon fixation pathways (map00710 and map00720) as well as some pathways of methane metabolism (map00680). The six carbon fixation pathways are: (1) reductive pentose phosphate cycle (Calvin cycle) in plants and cyanobacteria that perform oxygenic photosynthesis, (2) reductive citrate cycle in photosynthetic green sulfur bacteria and some chemolithoautotrophs, (3) 3-hydroxypropionate bi-cycle in photosynthetic green nonsulfur bacteria, two variants of 4-hydroxybutyrate pathways in Crenarchaeota called (4) hydroxypropionate-hydroxybutyrate cycle and (5) dicarboxylate-hydroxybutyrate cycle, and (6) reductive acetyl-CoA pathway in methanogenic bacteria.

Pentose phosphate pathway (Pentose phosphate cycle) (module M00004, complete in this genome)
1. beta-D-Glucose 6-phosphate => D-Glucono-1,5-lactone 6-phosphate. beta-D-Glucose 6-phosphate + NADP+ <=> D-Glucono-1,5-lactone 6-phosphate + NADPH + H+ (R02736, EC 1.1.1.363, 1.1.1.49). Catalysed by glucose-6-phosphate 1-dehydrogenase: zwf1 (YIM_10455), zwf2 (YIM_18065). Alternatively: beta-D-Glucose 6-phosphate + NAD+ <=> D-Glucono-1,5-lactone 6-phosphate + NADH + H+ (R10907, EC 1.1.1.363). Catalysed by glucose-6-phosphate 1-dehydrogenase: zwf1, zwf2.
2. D-Glucono-1,5-lactone 6-phosphate => 6-Phospho-D-gluconate. D-Glucono-1,5-lactone 6-phosphate + H2O <=> 6-Phospho-D-gluconate (R02035, EC 3.1.1.31). Catalysed by 6-phosphogluconolactonase: pgl1 (YIM_18055); 6-phosphogluconolactonase: pgl2 (YIM_31585).
3. 6-Phospho-D-gluconate => D-Ribulose 5-phosphate. 6-Phospho-D-gluconate + NADP+ <=> D-Ribulose 5-phosphate + CO2 + NADPH + H+ (R01528, EC 1.1.1.44). Catalysed by 6-phosphogluconate dehydrogenase: gntZ (YIM_00020), gndA (YIM_01870). Alternatively: 6-Phospho-D-gluconate + NAD+ <=> D-Ribulose 5-phosphate + CO2 + NADH + H+ (R10221, EC 1.1.1.343). Catalysed by 6-phosphogluconate dehydrogenase: gntZ, gndA.
4. D-Ribulose 5-phosphate <=> D-Xylulose 5-phosphate (R01529, EC 5.1.3.1). Catalysed by ribulose-phosphate 3-epimerase: rpe (YIM_17920).
5. From the product of step 3: D-Ribulose 5-phosphate <=> D-Ribose 5-phosphate. D-Ribose 5-phosphate <=> D-Ribulose 5-phosphate (R01056, EC 5.3.1.6). Catalysed by ribose 5-phosphate isomerase B: rpiB (YIM_39020), ywlF (YIM_41190).
6. D-Ribose 5-phosphate + D-Xylulose 5-phosphate <=> Sedoheptulose 7-phosphate + D-Glyceraldehyde 3-phosphate. Sedoheptulose 7-phosphate + D-Glyceraldehyde 3-phosphate <=> D-Ribose 5-phosphate + D-Xylulose 5-phosphate (R01641, EC 2.2.1.1). Catalysed by transketolase: fas1 (YIM_12630), fas2 (YIM_12635), tkt (YIM_18080), dxs1 (YIM_20535), dxs2 (YIM_20550), tktB1 (YIM_20555), dxs3 (YIM_30010), tktB2 (YIM_30015).
7. Sedoheptulose 7-phosphate + D-Glyceraldehyde 3-phosphate <=> D-Erythrose 4-phosphate + D-Fructose 6-phosphate (R08575, EC 2.2.1.2). Catalysed by transaldolase: tal (YIM_18075).
8. D-Erythrose 4-phosphate + D-Xylulose 5-phosphate <=> D-Fructose 6-phosphate + D-Glyceraldehyde 3-phosphate. D-Fructose 6-phosphate + D-Glyceraldehyde 3-phosphate <=> D-Erythrose 4-phosphate + D-Xylulose 5-phosphate (R01067, EC 2.2.1.1). Catalysed by transketolase: fas1, fas2, tkt, dxs1, dxs2, tktB1, dxs3, tktB2.
9. D-Fructose 6-phosphate <=> alpha-D-Glucose 6-phosphate. alpha-D-Glucose 6-phosphate <=> D-Fructose 6-phosphate (R13199, EC 5.3.1.9). Catalysed by glucose-6-phosphate isomerase: pgi (YIM_18070).
10. alpha-D-Glucose 6-phosphate <=> beta-D-Glucose 6-phosphate (R02739, EC 5.3.1.9). Catalysed by glucose-6-phosphate isomerase: pgi.

Glycolysis (Embden-Meyerhof pathway), glucose => pyruvate (module M00001, complete in this genome)
1. alpha-D-Glucose => alpha-D-Glucose 6-phosphate. ATP + alpha-D-Glucose <=> ADP + alpha-D-Glucose 6-phosphate (R01786, EC 2.7.1.2). Catalysed by glucokinase: glkA1 (YIM_03080), glkA2 (YIM_14120). Alternatively: Polyphosphate + alpha-D-Glucose <=> Polyphosphate + alpha-D-Glucose 6-phosphate (R02189, EC 2.7.1.63). Catalysed by polyphosphate glucokinase: ppgK (YIM_31245).
2. alpha-D-Glucose 6-phosphate <=> D-Fructose 6-phosphate. Reaction R13199 (pgi), as in step 9 of module M00004.
3. D-Fructose 6-phosphate => D-Fructose 1,6-bisphosphate. ATP + D-Fructose 6-phosphate <=> ADP + D-Fructose 1,6-bisphosphate (R00756, EC 2.7.1.11). Catalysed by ATP-dependent phosphofructokinase / diphosphate-dependent phosphofructokinase: pfp (YIM_14165).
4. D-Fructose 1,6-bisphosphate <=> Glycerone phosphate + D-Glyceraldehyde 3-phosphate (R01068, EC 4.1.2.13). Catalysed by fructose-bisphosphate aldolase, class II: fba1 (YIM_03085), fbaA (YIM_24180), fba2 (YIM_46760).
5. Glycerone phosphate <=> D-Glyceraldehyde 3-phosphate. D-Glyceraldehyde 3-phosphate <=> Glycerone phosphate (R01015, EC 5.3.1.1). Catalysed by triosephosphate isomerase (TIM): tpiA (YIM_18035).
6. D-Glyceraldehyde 3-phosphate <=> 3-Phospho-D-glyceroyl phosphate. D-Glyceraldehyde 3-phosphate + Orthophosphate + NAD+ <=> 3-Phospho-D-glyceroyl phosphate + NADH + H+ (R01061, EC 1.2.1.12). Catalysed by glyceraldehyde 3-phosphate dehydrogenase (phosphorylating): gapA (YIM_18025).
7. 3-Phospho-D-glyceroyl phosphate <=> 3-Phospho-D-glycerate. ATP + 3-Phospho-D-glycerate <=> ADP + 3-Phospho-D-glyceroyl phosphate (R01512, EC 2.7.2.3). Catalysed by phosphoglycerate kinase: pgk (YIM_18030).
8. 3-Phospho-D-glycerate <=> 2-Phospho-D-glycerate. 2-Phospho-D-glycerate <=> 3-Phospho-D-glycerate (R01518, EC 5.4.2.11). Catalysed by 2,3-bisphosphoglycerate-dependent phosphoglycerate mutase: gpmA (YIM_45450); 2,3-bisphosphoglycerate-dependent phosphoglycerate mutase: pspA2 (YIM_31770).
9. 2-Phospho-D-glycerate <=> Phosphoenolpyruvate. 2-Phospho-D-glycerate <=> Phosphoenolpyruvate + H2O (R00658, EC 4.2.1.11). Catalysed by enolase 1/2/3: eno1 (YIM_04820), eno2 (YIM_33545).
10. Phosphoenolpyruvate => Pyruvate. ATP + Pyruvate <=> ADP + Phosphoenolpyruvate (R00200, EC 2.7.1.40). Catalysed by pyruvate kinase: pyk (YIM_14190).

Citrate cycle (TCA cycle, Krebs cycle) (module M00009, complete in this genome)
1. Acetyl-CoA + Oxaloacetate <=> Citrate. Citrate + CoA <=> Acetyl-CoA + H2O + Oxaloacetate (R00351, EC 2.3.3.1). Catalysed by citrate synthase: citA (YIM_03835), gltA2 (YIM_03930).
2. Citrate => Isocitrate. Citrate <=> cis-Aconitate + H2O (R01325, EC 4.2.1.3). Catalysed by aconitate hydratase: dmdA (YIM_23285), acnA (YIM_27630). Then: Isocitrate <=> cis-Aconitate + H2O (R01900, EC 4.2.1.3). Catalysed by aconitate hydratase: dmdA, acnA. Alternatively: Citrate <=> Isocitrate (R01324, EC 4.2.1.3). Catalysed by aconitate hydratase: dmdA, acnA.
3. Isocitrate => 2-Oxoglutarate. Isocitrate + NADP+ <=> Oxalosuccinate + NADPH + H+ (R01899, EC 1.1.1.42). Catalysed by isocitrate dehydrogenase: icd (YIM_43455). Then: Oxalosuccinate <=> 2-Oxoglutarate + CO2 (R00268, EC 1.1.1.42). Catalysed by isocitrate dehydrogenase: icd. Alternatively: Isocitrate + NADP+ <=> 2-Oxoglutarate + CO2 + NADPH + H+ (R00267, EC 1.1.1.42). Catalysed by isocitrate dehydrogenase: icd.
4. 2-Oxoglutarate + Enzyme N6-(lipoyl)lysine => [Dihydrolipoyllysine-residue succinyltransferase] S-succinyldihydrolipoyllysine. 2-Oxoglutarate + Thiamin diphosphate <=> 3-Carboxy-1-hydroxypropyl-ThPP + CO2 (R00621, EC 1.2.4.2). Catalysed by multifunctional 2-oxoglutarate metabolism enzyme: kgd (YIM_05720). Then: 3-Carboxy-1-hydroxypropyl-ThPP + Enzyme N6-(lipoyl)lysine <=> [Dihydrolipoyllysine-residue succinyltransferase] S-succinyldihydrolipoyllysine + Thiamin diphosphate (R03316, EC 1.2.4.2). Catalysed by multifunctional 2-oxoglutarate metabolism enzyme: kgd. Alternatively: 2-Oxoglutarate + Enzyme N6-(lipoyl)lysine <=> [Dihydrolipoyllysine-residue succinyltransferase] S-succinyldihydrolipoyllysine + CO2 (R01700, EC 1.2.4.2). Catalysed by multifunctional 2-oxoglutarate metabolism enzyme: kgd.
5. [Dihydrolipoyllysine-residue succinyltransferase] S-succinyldihydrolipoyllysine => Succinyl-CoA + Enzyme N6-(dihydrolipoyl)lysine. Succinyl-CoA + Enzyme N6-(dihydrolipoyl)lysine <=> CoA + [Dihydrolipoyllysine-residue succinyltransferase] S-succinyldihydrolipoyllysine (R02570, EC 2.3.1.61). Catalysed by multifunctional 2-oxoglutarate metabolism enzyme: kgd.
6. Enzyme N6-(dihydrolipoyl)lysine => Enzyme N6-(lipoyl)lysine. Enzyme N6-(dihydrolipoyl)lysine + NAD+ <=> Enzyme N6-(lipoyl)lysine + NADH + H+ (R07618, EC 1.8.1.4). Catalysed by dihydrolipoyl dehydrogenase: lpdC (YIM_10820), pdhD (YIM_12220).
* Alternative to steps 4-5: 2-Oxoglutarate <=> Succinyl-CoA. 2 Reduced ferredoxin + Succinyl-CoA + CO2 + 2 H+ <=> 2 Oxidized ferredoxin + 2-Oxoglutarate + CoA (R01197, EC 1.2.7.11, 1.2.7.3). Catalysed by 2-oxoglutarate/2-oxoacid ferredoxin oxidoreductase subunit alpha: korA1 (YIM_21750), korA2 (YIM_44985); 2-oxoglutarate/2-oxoacid ferredoxin oxidoreductase subunit beta: korB1 (YIM_21745), korB2 (YIM_44990).
7. Succinyl-CoA <=> Succinate. ATP + Succinate + CoA <=> ADP + Orthophosphate + Succinyl-CoA (R00405, EC 6.2.1.5). Catalysed by succinyl-CoA synthetase alpha subunit: sucD1 (YIM_19000), sucD2 (YIM_43615); succinyl-CoA synthetase beta subunit: sucC1 (YIM_18995), sucC2 (YIM_43620).
8. Succinate <=> Fumarate. Quinone + Succinate <=> Hydroquinone + Fumarate (R02164, EC 1.3.5.1). Catalysed by succinate dehydrogenase flavoprotein subunit: sdhA1 (YIM_13125), frdA (YIM_19355), sdhA2 (YIM_43320); succinate dehydrogenase iron-sulfur subunit: frdB1 (YIM_13130), frdB2 (YIM_19350), sdhB (YIM_43325); succinate dehydrogenase cytochrome b subunit: YIM_19360, YIM_43310; succinate dehydrogenase membrane anchor subunit: YIM_43315.
9. Fumarate <=> (S)-Malate. (S)-Malate <=> Fumarate + H2O (R01082, EC 4.2.1.2). Catalysed by fumarate hydratase, class I: fumA (YIM_14595); fumarate hydratase, class II: fumC (YIM_05235).
10. (S)-Malate <=> Oxaloacetate. (S)-Malate + NAD+ <=> Oxaloacetate + NADH + H+ (R00342, EC 1.1.1.37). Catalysed by malate dehydrogenase: mdh1 (YIM_24290).

Glyoxylate cycle (module M00012, complete in this genome)
1. Acetyl-CoA + Oxaloacetate <=> Citrate. Reaction R00351 (citA, gltA2), as in step 1 of module M00009.
2. Citrate => cis-Aconitate. Reaction R01325 (dmdA, acnA), as in step 2 of module M00009.
3. cis-Aconitate => Isocitrate. Reaction R01900 (dmdA, acnA), as in step 2 of module M00009.
4. Isocitrate => Glyoxylate. Isocitrate <=> Succinate + Glyoxylate (R00479, EC 4.1.3.1). Catalysed by isocitrate/methylisocitrate lyase: icl (YIM_09420).
5. Acetyl-CoA + Glyoxylate => (S)-Malate. (S)-Malate + CoA <=> Acetyl-CoA + H2O + Glyoxylate (R00472, EC 2.3.3.9). Catalysed by malate synthase: aceB1 (YIM_09425), aceB2 (YIM_11170). Alternatively: L-Malyl-CoA <=> Acetyl-CoA + Glyoxylate (R00473, EC 4.1.3.24). Catalysed by malyl-CoA/(S)-citramalyl-CoA lyase: mcl2 (YIM_00345). Then: L-Malyl-CoA + H2O <=> (S)-Malate + CoA (R10612). No gene is listed for this reaction.
6. (S)-Malate <=> Oxaloacetate. Reaction R00342 (mdh1), as in step 10 of module M00009.

Entner-Doudoroff pathway, glucose-6P => glyceraldehyde-3P + pyruvate (module M00008, complete in this genome)
1. beta-D-Glucose 6-phosphate => D-Glucono-1,5-lactone 6-phosphate. Reaction R02736 (zwf1, zwf2), as in step 1 of module M00004.
2. D-Glucono-1,5-lactone 6-phosphate => 6-Phospho-D-gluconate. Reaction R02035 (pgl1, pgl2), as in step 2 of module M00004.
3. 6-Phospho-D-gluconate => 2-Dehydro-3-deoxy-6-phospho-D-gluconate. 6-Phospho-D-gluconate <=> 2-Dehydro-3-deoxy-6-phospho-D-gluconate + H2O (R02036, EC 4.2.1.12). Catalysed by phosphogluconate dehydratase: edd (YIM_13110).
4. 2-Dehydro-3-deoxy-6-phospho-D-gluconate <=> D-Glyceraldehyde 3-phosphate + Pyruvate (R05605, EC 4.1.2.14). Catalysed by 2-dehydro-3-deoxyphosphogluconate aldolase / (4S)-4-hydroxy-2-oxoglutarate aldolase: eda (YIM_13105).

Glycine cleavage system (module M00621, complete in this genome)
1. Glycine + Lipoylprotein <=> [Protein]-S8-aminomethyldihydrolipoyllysine + CO2 (R03425, EC 1.4.4.2). Catalysed by glycine cleavage system P protein (glycine dehydrogenase): gcvP (YIM_10590).
2. [Protein]-S8-aminomethyldihydrolipoyllysine + Tetrahydrofolate <=> Dihydrolipoylprotein + 5,10-Methylenetetrahydrofolate + Ammonia (R04125, EC 2.1.2.10). Catalysed by glycine cleavage system T protein (aminomethyltransferase): gcvT1 (YIM_10595).
3. Dihydrolipoylprotein => Lipoylprotein. Dihydrolipoylprotein + NAD+ <=> Lipoylprotein + NADH + H+ (R03815, EC 1.8.1.4). Catalysed by dihydrolipoyl dehydrogenase: lpdC, pdhD.
4. From the substrate of step 2: Glycine + Tetrahydrofolate => Ammonia + 5,10-Methylenetetrahydrofolate. Glycine + Tetrahydrofolate + NAD+ <=> 5,10-Methylenetetrahydrofolate + Ammonia + CO2 + NADH + H+ (R01221, EC 1.4.1.27). Catalysed by glycine cleavage system P protein (glycine dehydrogenase): gcvP; dihydrolipoyl dehydrogenase: lpdC, pdhD; glycine cleavage system T protein (aminomethyltransferase): gcvT1; glycine cleavage system H protein: gcvH1 (YIM_10600), gcvH2 (YIM_27770).

Serine biosynthesis, glycerate-3P => serine (module M00020, complete in this genome)
1. 3-Phospho-D-glycerate => 3-Phosphonooxypyruvate. 3-Phospho-D-glycerate + NAD+ <=> 3-Phosphonooxypyruvate + NADH + H+ (R01513, EC 1.1.1.95). Catalysed by D-3-phosphoglycerate dehydrogenase / 2-oxoglutarate reductase: serA1 (YIM_09690), yoaD (YIM_41185).
2. 3-Phosphonooxypyruvate => O-Phospho-L-serine. O-Phospho-L-serine + 2-Oxoglutarate <=> 3-Phosphonooxypyruvate + L-Glutamate (R04173, EC 2.6.1.52). Catalysed by phosphoserine aminotransferase: serC (YIM_03790).
3. O-Phospho-L-serine => L-Serine. O-Phospho-L-serine + H2O <=> L-Serine + Orthophosphate (R00582, EC 3.1.3.3). Catalysed by phosphoserine phosphatase: serB1 (YIM_41745).

Propanoyl-CoA metabolism, propanoyl-CoA => succinyl-CoA (module M00741, complete in this genome)
1. Propanoyl-CoA => (S)-Methylmalonyl-CoA. ATP + Propanoyl-CoA + HCO3- <=> ADP + Orthophosphate + (S)-Methylmalonyl-CoA (R01859, EC 6.4.1.3). Catalysed by propionyl-CoA carboxylase beta subunit: accD6 (YIM_42695); acetyl-CoA/propionyl-CoA/long-chain acyl-CoA carboxylase, biotin carboxylase, biotin carboxyl carrier protein: accC2 (YIM_42995); acetyl-CoA/propionyl-CoA carboxylase carboxyl transferase subunit: accD2 (YIM_18740), accD4 (YIM_40295); propionyl-CoA/long-chain acyl-CoA carboxylase carboxyl transferase subunit: accD7 (YIM_42900); acyl-CoA carboxylase epsilon subunit: YIM_40755, YIM_42905.
2. (S)-Methylmalonyl-CoA => (R)-Methylmalonyl-CoA. (R)-Methylmalonyl-CoA <=> (S)-Methylmalonyl-CoA (R02765, EC 5.1.99.1). Catalysed by methylmalonyl-CoA/ethylmalonyl-CoA epimerase: YIM_09035.
3. (R)-Methylmalonyl-CoA <=> Succinyl-CoA (R00833, EC 5.4.99.2). Catalysed by methylmalonyl-CoA mutase: mutB (YIM_43075), mutA (YIM_43080).

Cysteine biosynthesis, serine => cysteine (module M00021, complete in this genome)
1. L-Serine => O-Acetyl-L-serine. L-Serine + Acetyl-CoA <=> O-Acetyl-L-serine + CoA (R00586, EC 2.3.1.30). Catalysed by serine O-acetyltransferase: cysE (YIM_41075).
2. O-Acetyl-L-serine + Hydrogen sulfide => L-Cysteine. O-Acetyl-L-serine + Hydrogen sulfide <=> L-Cysteine + Acetate (R00897, EC 2.5.1.47). Catalysed by cysteine synthase: cysM1 (YIM_12855), cysK1 (YIM_40905), sbnA6 (YIM_45195).

Reductive pentose phosphate cycle (Calvin cycle) (module M00165, partly present)
1. CO2 + D-Ribulose 1,5-bisphosphate => 3-Phospho-D-glycerate. Reaction R00024. No gene is listed for this step.
2. 3-Phospho-D-glycerate <=> 3-Phospho-D-glyceroyl phosphate. Reaction R01512 (pgk), as in step 7 of module M00001.
3. 3-Phospho-D-glyceroyl phosphate <=> D-Glyceraldehyde 3-phosphate. Reaction R01061 (gapA), as in step 6 of module M00001.
4. D-Glyceraldehyde 3-phosphate <=> Glycerone phosphate. Reaction R01015 (tpiA), as in step 5 of module M00001.
5. D-Glyceraldehyde 3-phosphate + Glycerone phosphate <=> D-Fructose 1,6-bisphosphate. Reaction R01068 (fba1, fbaA, fba2), as in step 4 of module M00001.
6. D-Fructose 1,6-bisphosphate => D-Fructose 6-phosphate. D-Fructose 1,6-bisphosphate + H2O <=> D-Fructose 6-phosphate + Orthophosphate (R00762, EC 3.1.3.11). Catalysed by fructose-1,6-bisphosphatase II: glpX (YIM_05250).
7. D-Fructose 6-phosphate + D-Glyceraldehyde 3-phosphate <=> D-Erythrose 4-phosphate + D-Xylulose 5-phosphate. Reaction R01067 (fas1, fas2, tkt, dxs1, dxs2, tktB1, dxs3, tktB2), as in step 8 of module M00004.
8. D-Erythrose 4-phosphate + Glycerone phosphate => Sedoheptulose 1,7-bisphosphate. Sedoheptulose 1,7-bisphosphate <=> Glycerone phosphate + D-Erythrose 4-phosphate (R01829, EC 4.1.2.13). Catalysed by fructose-bisphosphate aldolase, class II: fba1, fbaA, fba2.
9. From the product of step 7: D-Erythrose 4-phosphate + D-Fructose 6-phosphate <=> Sedoheptulose 7-phosphate + D-Glyceraldehyde 3-phosphate. Reaction R08575 (tal), as in step 7 of module M00004.
10. From the product of step 8: Sedoheptulose 1,7-bisphosphate => Sedoheptulose 7-phosphate. Reaction R01845. No gene is listed for this step.
11. Sedoheptulose 7-phosphate + D-Glyceraldehyde 3-phosphate <=> D-Ribose 5-phosphate + D-Xylulose 5-phosphate. Reaction R01641 (fas1, fas2, tkt, dxs1, dxs2, tktB1, dxs3, tktB2), as in step 6 of module M00004.
12. D-Ribose 5-phosphate <=> D-Ribulose 5-phosphate. Reaction R01056 (rpiB, ywlF), as in step 5 of module M00004.
13. From the product of step 11: D-Xylulose 5-phosphate <=> D-Ribulose 5-phosphate. Reaction R01529 (rpe), as in step 4 of module M00004.
14. D-Ribulose 5-phosphate => D-Ribulose 1,5-bisphosphate. Reaction R01523. No gene is listed for this step.

Reductive citrate cycle (Arnon-Buchanan cycle) (module M00173, partly present)
1. Acetyl-CoA <=> Pyruvate. 2 Reduced ferredoxin + Acetyl-CoA + CO2 + 2 H+ <=> 2 Oxidized ferredoxin + Pyruvate + CoA (R01196, EC 1.2.7.11). Catalysed by 2-oxoglutarate/2-oxoacid ferredoxin oxidoreductase subunit alpha: korA1, korA2; 2-oxoglutarate/2-oxoacid ferredoxin oxidoreductase subunit beta: korB1, korB2.
2. Pyruvate => Phosphoenolpyruvate. Reaction R00199 or R00206. No gene is listed for this step.
3. Phosphoenolpyruvate => Oxaloacetate. Reaction R00345. No gene is listed for this step.
* Alternative to steps 2-3: Pyruvate => Oxaloacetate. ATP + Pyruvate + HCO3- <=> ADP + Orthophosphate + Oxaloacetate (R00344, EC 6.4.1.1). Catalysed by pyruvate carboxylase: cfiB (YIM_39790).
4. Oxaloacetate <=> (S)-Malate. Reaction R00342 (mdh1), as in step 10 of module M00009.
5. (S)-Malate <=> Fumarate. Reaction R01082 (fumA, fumC), as in step 9 of module M00009.
6. Fumarate <=> Succinate. Reaction R02164 (sdhA1, frdA, sdhA2, frdB1, frdB2, sdhB, YIM_19360, YIM_43310, YIM_43315), as in step 8 of module M00009.
7. Succinate <=> Succinyl-CoA. Reaction R00405 (sucD1, sucD2, sucC1, sucC2), as in step 7 of module M00009.
8. Succinyl-CoA <=> 2-Oxoglutarate. Reaction R01197 (korA1, korA2, korB1, korB2), as in the alternative to steps 4-5 of module M00009.
9. 2-Oxoglutarate <=> Isocitrate. Reaction R00267 (icd), as in step 3 of module M00009.
10. Isocitrate => cis-Aconitate. Reaction R01900 (dmdA, acnA), as in step 2 of module M00009.
11. cis-Aconitate => Citrate. Reaction R01325 (dmdA, acnA), as in step 2 of module M00009.
12. Citrate => (3S)-Citryl-CoA. Reaction R01322. No gene is listed for this step.
13. (3S)-Citryl-CoA => Oxaloacetate + Acetyl-CoA. Reaction R00354. No gene is listed for this step.

Photorespiration (module M00532, partly present)
1. D-Ribulose 1,5-bisphosphate => 2-Phosphoglycolate + 3-Phospho-D-glycerate. Reaction R03140. No gene is listed for this step.
2. 2-Phosphoglycolate => Glycolate. Reaction R01334. No gene is listed for this step.
3. Glycolate + Oxygen => Glyoxylate + Hydrogen peroxide. Reaction R00475. No gene is listed for this step.
4. Hydrogen peroxide => Oxygen. 2 Hydrogen peroxide <=> Oxygen + 2 H2O (R00009, EC 1.11.1.6). Catalysed by catalase: katA (YIM_02085).
5. From the product of step 3: Glyoxylate + L-Glutamate => 2-Oxoglutarate + Glycine. Glycine + 2-Oxoglutarate <=> Glyoxylate + L-Glutamate (R00372, EC 2.6.1.44). Catalysed by alanine-glyoxylate transaminase / serine-glyoxylate transaminase / serine-pyruvate transaminase: YIM_16350, YIM_26680.
* Alternative to step 5: Glyoxylate => Glycine. L-Alanine + Glyoxylate <=> Pyruvate + Glycine (R00369, EC 2.6.1.44). Catalysed by alanine-glyoxylate transaminase / serine-glyoxylate transaminase / serine-pyruvate transaminase: YIM_16350, YIM_26680.
6. Glycine => L-Serine. 5,10-Methylenetetrahydrofolate + Glycine + H2O <=> Tetrahydrofolate + L-Serine (R00945, EC 2.1.2.1). Catalysed by glycine hydroxymethyltransferase: glyA1 (YIM_02555), glyA2 (YIM_10605), glyA3 (YIM_20505), glyA4 (YIM_25600).
7. L-Serine + Glyoxylate <=> Hydroxypyruvate + Glycine (R00588, EC 2.6.1.45). Catalysed by alanine-glyoxylate transaminase / serine-glyoxylate transaminase / serine-pyruvate transaminase: YIM_16350, YIM_26680.
8. Hydroxypyruvate => D-Glycerate. Reaction R01388 or R01392. No gene is listed for this step.
9. D-Glycerate => 3-Phospho-D-glycerate. Reaction R01514. No gene is listed for this step.
10. From the product of step 7: Glycine => Ammonia. Reaction R01221 (gcvP, lpdC, pdhD, gcvT1, gcvH1, gcvH2), as in step 4 of module M00621.

Further reactions
* Acetyl-CoA => Malonyl-CoA. ATP + Acetyl-CoA + HCO3- <=> ADP + Orthophosphate + Malonyl-CoA (R00742, EC 6.4.1.2). Catalysed by acetyl-CoA carboxylase, biotin carboxylase subunit: accC1 (YIM_26835); acetyl-CoA carboxylase biotin carboxyl carrier protein: YIM_05635, accB (YIM_26840); acetyl-CoA/propionyl-CoA/long-chain acyl-CoA carboxylase, biotin carboxylase, biotin carboxyl carrier protein: accC2; acetyl-CoA/propionyl-CoA carboxylase carboxyl transferase subunit: accD2, accD4.
* 3-Hydroxypropionyl-CoA => Propenoyl-CoA. 3-Hydroxypropionyl-CoA <=> Propenoyl-CoA + H2O (R03045, EC 4.2.1.17). Catalysed by 3-hydroxyacyl-CoA dehydrogenase / enoyl-CoA hydratase / 3-hydroxybutyryl-CoA epimerase: fadJ1 (YIM_05920).
* Propanoyl-CoA <=> L-erythro-3-Methylmalyl-CoA. Propanoyl-CoA + Glyoxylate <=> L-erythro-3-Methylmalyl-CoA (R00934, EC 4.1.3.24). Catalysed by malyl-CoA/(S)-citramalyl-CoA lyase: mcl2.
* (3S)-Citramalyl-CoA <=> Acetyl-CoA + Pyruvate (R00237, EC 4.1.3.25). Catalysed by malyl-CoA/(S)-citramalyl-CoA lyase: mcl2.
* Crotonoyl-CoA <=> (S)-3-Hydroxybutanoyl-CoA. (S)-3-Hydroxybutanoyl-CoA <=> Crotonoyl-CoA + H2O (R03026, EC 4.2.1.150, 4.2.1.17). Catalysed by short-chain-enoyl-CoA hydratase: echA3 (YIM_14480); 3-hydroxyacyl-CoA dehydrogenase / enoyl-CoA hydratase / 3-hydroxybutyryl-CoA epimerase: fadJ1.
* (S)-3-Hydroxybutanoyl-CoA <=> Acetoacetyl-CoA. (S)-3-Hydroxybutanoyl-CoA + NAD+ <=> Acetoacetyl-CoA + NADH + H+ (R01975, EC 1.1.1.35). Catalysed by 3-hydroxyacyl-CoA dehydrogenase / enoyl-CoA hydratase / 3-hydroxybutyryl-CoA epimerase: fadJ1; 3-hydroxyacyl-CoA dehydrogenase: fadB2 (YIM_23455).
* Acetoacetyl-CoA <=> Acetyl-CoA. 2 Acetyl-CoA <=> CoA + Acetoacetyl-CoA (R00238, EC 2.3.1.16, 2.3.1.9). Catalysed by acetyl-CoA C-acetyltransferase: fadA1 (YIM_05010), fadA2 (YIM_05915), YIM_09040, fadA3 (YIM_14515), YIM_14530, caiD2 (YIM_20775), YIM_21940, paaJ3 (YIM_33185), fadI (YIM_47300).
* (2S)-Ethylmalonyl-CoA <=> (2R)-Ethylmalonyl-CoA (R09979, EC 5.1.99.1). Catalysed by methylmalonyl-CoA/ethylmalonyl-CoA epimerase: YIM_09035.
* (2R)-Ethylmalonyl-CoA <=> (2S)-Methylsuccinyl-CoA (R09292, EC 5.4.99.63). Catalysed by ethylmalonyl-CoA mutase: scpA1 (YIM_06440).
* (S)-Malate <=> Pyruvate. (S)-Malate + NAD+ <=> Pyruvate + CO2 + NADH + H+ (R00214, EC 1.1.1.38). Catalysed by malate dehydrogenase (oxaloacetate-decarboxylating): YIM_03530, YIM_05680.
* 5,10-Methylenetetrahydromethanopterin => 5-Methyl-5,6,7,8-tetrahydromethanopterin. 5,10-Methylenetetrahydromethanopterin + Reduced coenzyme F420 <=> 5-Methyl-5,6,7,8-tetrahydromethanopterin + Coenzyme F420 (R04464, EC 1.5.98.2). Catalysed by 5,10-methylenetetrahydromethanopterin reductase: YIM_15240, fgd7 (YIM_19200), YIM_38415.
* Acetate <=> Acetyl phosphate. ATP + Acetate <=> ADP + Acetyl phosphate (R00315, EC 2.7.2.1). Catalysed by acetate kinase: ackA1 (YIM_14860), ackA2 (YIM_22255).
* Acetate => Acetyl-CoA. ATP + Acetate + CoA <=> AMP + Diphosphate + Acetyl-CoA (R00235, EC 6.2.1.1). Catalysed by acetyl-CoA synthetase: acsA2 (YIM_02300), acsA4 (YIM_22955), acsA5 (YIM_27790), acsA6 (YIM_32790).
* 10-Formyltetrahydrofolate => 5,10-Methenyltetrahydrofolate. 5,10-Methenyltetrahydrofolate + H2O <=> 10-Formyltetrahydrofolate + H+ (R01655, EC 3.5.4.9). Catalysed by methylenetetrahydrofolate dehydrogenase (NADP+) / methenyltetrahydrofolate cyclohydrolase: folD (YIM_43520).
* 5,10-Methenyltetrahydrofolate => 5,10-Methylenetetrahydrofolate. 5,10-Methylenetetrahydrofolate + NADP+ <=> 5,10-Methenyltetrahydrofolate + NADPH (R01220, EC 1.5.1.5). Catalysed by methylenetetrahydrofolate dehydrogenase (NADP+) / methenyltetrahydrofolate cyclohydrolase: folD.
* 5,10-Methylenetetrahydrofolate => 5-Methyltetrahydrofolate. 5-Methyltetrahydrofolate + NAD+ <=> 5,10-Methylenetetrahydrofolate + NADH + H+ (R07168, EC 1.5.1.54). Catalysed by methylenetetrahydrofolate reductase (NADH): metF1 (YIM_13005), metF2 (YIM_36160).
* Propanoyl-CoA => Propenoyl-CoA. Propanoyl-CoA + Oxygen <=> Propenoyl-CoA + Hydrogen peroxide (R12356, EC 1.3.3.6). Catalysed by acyl-CoA oxidase: mmgC2 (YIM_05110).
* 3-Oxopropanoate => Acetyl-CoA. 3-Oxopropanoate + CoA + NAD+ <=> Acetyl-CoA + CO2 + NADH + H+ (R00705, EC 1.2.1.18, 1.2.1.27). Catalysed by malonate-semialdehyde dehydrogenase (acetylating) / methylmalonate-semialdehyde dehydrogenase: mmsA1 (YIM_16870), mmsA2 (YIM_38230).
* 3-Oxopropanoate => Acetyl-CoA. 3-Oxopropanoate + CoA + NADP+ <=> Acetyl-CoA + CO2 + NADPH + H+ (R00706, EC 1.2.1.18). Catalysed by malonate-semialdehyde dehydrogenase (acetylating) / methylmalonate-semialdehyde dehydrogenase: mmsA1, mmsA2.
* 2-Dehydro-3-deoxy-D-gluconate => 2-Dehydro-3-deoxy-6-phospho-D-gluconate. ATP + 2-Dehydro-3-deoxy-D-gluconate <=> ADP + 2-Dehydro-3-deoxy-6-phospho-D-gluconate (R01541, EC 2.7.1.45). Catalysed by 2-dehydro-3-deoxygluconokinase: kdgK2 (YIM_20045), kdgK4 (YIM_31565), kdgK5 (YIM_32435).
* D-Ribose 5-phosphate <=> 5-Phospho-alpha-D-ribose 1-diphosphate. ATP + D-Ribose 5-phosphate <=> AMP + 5-Phospho-alpha-D-ribose 1-diphosphate (R01049, EC 2.7.6.1). Catalysed by ribose-phosphate pyrophosphokinase: prs (YIM_04725).
* 2-Oxoglutarate <=> L-Glutamate. L-Glutamate + NADP+ + H2O <=> 2-Oxoglutarate + Ammonia + NADPH + H+ (R00248, EC 1.4.1.3). Catalysed by glutamate dehydrogenase (NAD(P)+): gdhA (YIM_27670).
* L-Glutamate => L-threo-3-Methylaspartate. L-threo-3-Methylaspartate <=> L-Glutamate (R00262, EC 5.4.99.1). Catalysed by methylaspartate mutase sigma subunit: YIM_11500; methylaspartate mutase epsilon subunit: mutE (YIM_11505).
* (Z)-But-2-ene-1,2,3-tricarboxylate <=> (2S,3R)-3-Hydroxybutane-1,2,3-tricarboxylate. (2S,3R)-3-Hydroxybutane-1,2,3-tricarboxylate <=> (Z)-But-2-ene-1,2,3-tricarboxylate + H2O (R04425, EC 4.2.1.99). Catalysed by aconitate hydratase A / 2-methylisocitrate dehydratase: acnA.
* Pyruvate => Acetyl-CoA. Pyruvate + CoA + NAD+ <=> Acetyl-CoA + CO2 + NADH + H+ (R00209, EC 1.2.1.104). Catalysed by pyruvate dehydrogenase E1 component: aceE1 (YIM_12030), aceE2 (YIM_16260); dihydrolipoyl dehydrogenase: lpdC, pdhD; pyruvate dehydrogenase E2 component (dihydrolipoyllysine-residue acetyltransferase): dlaT (YIM_12215), pdhC1 (YIM_33085), acoC1 (YIM_35285).
* Butanoyl-CoA => Crotonoyl-CoA. Butanoyl-CoA + FAD <=> FADH2 + Crotonoyl-CoA (R01175, EC 1.3.3.6). Catalysed by acyl-CoA oxidase: mmgC2.
* Crotonoyl-CoA => Butanoyl-CoA. Butanoyl-CoA + NADP+ <=> Crotonoyl-CoA + NADPH + H+ (R09738, EC 1.3.1.86). Catalysed by crotonyl-CoA reductase: ccr1 (YIM_09020).
* (S)-3-Hydroxybutanoyl-CoA <=> Acetoacetyl-CoA. (S)-3-Hydroxybutanoyl-CoA + NADP+ <=> Acetoacetyl-CoA + NADPH + H+ (R01976, EC 1.1.1.157). Catalysed by 3-hydroxybutyryl-CoA dehydrogenase: mmgB (YIM_03030), fadB1 (YIM_06505), paaH (YIM_23565), fadB3 (YIM_29300), fadB4 (YIM_46355).
* 2-Oxoglutarate => Succinyl-CoA. 2-Oxoglutarate + CoA + NAD+ <=> Succinyl-CoA + CO2 + NADH + H+ (R08549, EC 1.2.1.105). Catalysed by dihydrolipoyl dehydrogenase: lpdC, pdhD; multifunctional 2-oxoglutarate metabolism enzyme: kgd.
* alpha-D-Glucose 6-phosphate <=> beta-D-Fructose 6-phosphate (R02740, EC 5.3.1.9). Catalysed by glucose-6-phosphate isomerase: pgi.
* L-Serine => Ammonia + Pyruvate. L-Serine <=> Pyruvate + Ammonia (R00220, EC 4.3.1.17, 4.3.1.19). Catalysed by L-serine dehydratase: sdaB (YIM_10615), sdaA (YIM_25565); threonine dehydratase: tdcB2 (YIM_03240), tdcB3 (YIM_05050), tdcB4 (YIM_08760), ilvA (YIM_09410), tdcB5 (YIM_13020), psdht1 (YIM_17890), tdcB6 (YIM_23940).
* Formate => CO2. Formate + NAD+ <=> H+ + CO2 + NADH (R00519, EC 1.17.1.9). Catalysed by formate dehydrogenase: YIM_19380; formate dehydrogenase major subunit: YIM_19085; formate dehydrogenase iron-sulfur subunit: hndC (YIM_19090); formate dehydrogenase subunit delta: YIM_19080; formate dehydrogenase subunit gamma: hndA (YIM_19095).
* D-Gluconic acid => 6-Phospho-D-gluconate. ATP + D-Gluconic acid <=> ADP + 6-Phospho-D-gluconate (R01737, EC 2.7.1.12). Catalysed by gluconokinase: gntK1 (YIM_19955), gntK2 (YIM_41900).
* D-Glucono-1,5-lactone => D-Gluconic acid. D-Glucono-1,5-lactone + H2O <=> D-Gluconic acid (R01519, EC 3.1.1.17). Catalysed by gluconolactonase: gnl1 (YIM_09545).

Modules complete in this genome
* Serine biosynthesis, glycerate-3P => serine (M00020)
* Cysteine biosynthesis, serine => cysteine (M00021)
* Citrate cycle, first carbon oxidation, oxaloacetate => 2-oxoglutarate (M00010)
* Citrate cycle, second carbon oxidation, 2-oxoglutarate => oxaloacetate (M00011)
* Glyoxylate cycle (M00012)
* Glycolysis, core module involving three-carbon compounds (M00002)
* Pentose phosphate pathway (Pentose phosphate cycle) (M00004)
* PRPP biosynthesis, ribose-5P => PRPP (M00005)
* Pentose phosphate pathway, oxidative phase, glucose-6P => ribulose-5P (M00006)
* Glycolysis (Embden-Meyerhof pathway), glucose => pyruvate (M00001)
* Pentose phosphate pathway, non-oxidative phase, fructose-6P => ribose-5P (M00007)
* Entner-Doudoroff pathway, glucose-6P => glyceraldehyde-3P + pyruvate (M00008)
* Citrate cycle (TCA cycle, Krebs cycle) (M00009)
* Propanoyl-CoA metabolism, propanoyl-CoA => succinyl-CoA (M00741)
* Glycine cleavage system (M00621)
* Pyruvate oxidation, pyruvate => acetyl-CoA (M00307)
